A KEGG organism pathway
Organism: Escherichia coli 55989 (EAEC) (Prokaryotes > Bacteria > Enterobacteria > Escherichia)
Projected from a reference pathway through KEGG orthologs, so not all of it need apply to this organism.

[Interactions and regulation (reference wiring, genes placed by orthology)]
  qseC activates qseB, kdpE and yfhA by phosphorylation.
  qseB induces expression of flhD and flhC.
  yfhK activates yfhA by phosphorylation.
  luxS is linked to R-THMF (relation type not given).
  R-THMF is linked to lsrR (relation type not given).
  lsrR represses expression of ego, lsrB, lsrC, lsrD, lsrF, lsrG, lsrK and lsrR.
  sdiA induces expression of gadB/gadA and gadC.
  crp induces expression of zur.

[Genes]
  luxS (EC55989_2954): S-ribosylhomocysteinase [K07173; EC 4.4.1.21]
  hfq (EC55989_4727): HF-I, host factor for RNA phage Q beta replication [K03666]
  trpE (EC55989_1422): component I of anthranilate synthase [K01657; EC 4.1.3.27]
  aroG (EC55989_0733): 3-deoxy-D-arabino-heptulosonate-7-phosphate synthase, phenylalanine repressible [K01626; EC 2.5.1.54]
  aroH (EC55989_1872): 3-deoxy-D-arabino-heptulosonate-7-phosphate synthase, tryptophan repressible [K01626; EC 2.5.1.54]
  aroF (EC55989_2890): 3-deoxy-D-arabino-heptulosonate-7-phosphate synthase, tyrosine-repressible [K01626; EC 2.5.1.54]
  qseC (EC55989_3442): sensory histidine kinase in two-component regulatory system with QseB [K07645; EC 2.7.13.3]
  qseB (EC55989_3441): DNA-binding response regulator in two-component regulatory system with QseC [K07666]
  yfhK (EC55989_2842): putative sensory kinase in two-component system [K07711; EC 2.7.13.3]
  yfhA (EC55989_2840): putative DNA-binding response regulator in two-component system [K07715]
  flhD (EC55989_2071): DNA-binding transcriptional dual regulator with FlhC [K02403]
  flhC (EC55989_2070): DNA-binding transcriptional dual regulator with FlhD [K02402]
  kdpE (EC55989_0678): DNA-binding response regulator in two-component regulatory system with KdpD [K07667]
  sdiA (EC55989_2137): DNA-binding transcriptional activator [K07782]
  gadB (EC55989_1625): glutamate decarboxylase B, PLP-dependent [K01580; EC 4.1.1.15]
  gadA (EC55989_3962): glutamate decarboxylase A, PLP-dependent [K01580; EC 4.1.1.15]
  gadC (EC55989_1624): glutamate:gamma-aminobutyric acid antiporter [K20265]
  lsrB (EC55989_1649): AI2 transporter; periplasmic-binding component of ABC superfamily [K10555]
  lsrC (EC55989_1647): AI2 transporter; membrane component of ABC superfamily [K10556]
  lsrD (EC55989_1648): AI2 transporter; membrane component of ABC superfamily [K10557]
  ego (EC55989_1646): fused AI2 transporter subunits of ABC superfamily: ATP-binding components [K10558]
  lsrK (EC55989_1644): autoinducer AI-2 kinase [K11216; EC 2.7.1.189]
  lsrR (EC55989_1645): DNA-binding transcriptional regulator [K11531]
  lsrF (EC55989_1650): putative aldolase [K08321; EC 2.3.1.245]
  lsrG (EC55989_1651): conserved hypothetical protein [K11530; EC 5.3.1.32]
  ydcS (EC55989_1572): putative spermidine/putrescine transporter subunit; periplasmic-binding component of ABC superfamily transporter [K02055]
  ydcV (EC55989_1575): putative spermidine/putrescine transporter subunit; permease component of ABC superfamily [K02053]
  ydcU (EC55989_1574): putative spermidine/putrescine transporter subunit; permease of ABC superfamily transporter [K02054]
  ydcT (EC55989_1573): putative spermidine/putrescine transporter subunit; ATP-binding component of ABC superfamily tranporter [K02052]
  livK (EC55989_3866): leucine transporter subunit; periplasmic-binding component of ABC superfamily [K01999]
  livJ (EC55989_3868): leucine/isoleucine/valine transporter subunit; periplasmic-binding component of ABC superfamily [K01999]
  livH (EC55989_3865): leucine/isoleucine/valine transporter subunit; membrane component of ABC superfamily [K01997]
  livM (EC55989_3864): leucine/isoleucine/valine transporter subunit; membrane component of ABC superfamily [K01998]
  livG (EC55989_3863): leucine/isoleucine/valine transporter subunit; ATP-binding component of ABC superfamily [K01995]
  livF (EC55989_3862): leucine/isoleucine/valine transporter subunit; ATP-binding component of ABC superfamily [K01996]
  rcsA (EC55989_2171): DNA-binding transcriptional activator, co-regulator with RcsB [K07781]
  gmr (EC55989_1447): modulator of Rnase II stability [K14051; EC 3.1.4.52]
  fadD (EC55989_1978): acyl-CoA synthetase (long-chain-fatty-acid--CoA ligase) [K01897; EC 6.2.1.3]
  crp (EC55989_3763): DNA-binding transcriptional dual regulator [K10914]
  zur (EC55989_4539): DNA-binding transcriptional repressor, Zn(II)-binding [K09823]
  ribA (EC55989_1438): GTP cyclohydrolase II [K01497; EC 3.5.4.25]
  ribD (EC55989_0424): fused diaminohydroxyphosphoribosylaminopyrimidine deaminase; 5-amino-6-(5-phosphoribosylamino) uracil reductase [K11752; EC 3.5.4.26, 1.1.1.193]
  ydcZ (EC55989_1580): conserved hypothetical protein; putative inner membrane protein [K09936]
  oppA (EC55989_1340): oligopeptide transporter subunit; periplasmic-binding component of ABC superfamily [K15580]
  mppA (EC55989_1494): murein tripeptide (L-ala-gamma-D-glutamyl-meso-DAP) transporter subunit; periplasmic-binding component of ABC superfamily [K15580]
  oppB (EC55989_1341): oligopeptide transporter subunit; membrane component of ABC superfamily [K15581]
  oppC (EC55989_1342): oligopeptide transporter subunit; membrane component of ABC superfamily [K15582]
  oppD (EC55989_1343): oligopeptide transporter subunit; ATP-binding component of ABC superfamily [K15583]
  oppF (EC55989_1344): oligopeptide transporter subunit; ATP-binding component of ABC superfamily [K10823]
  ddpA (EC55989_1619): D-ala-D-a la transporter subunit; periplasmic-binding component of ABC superfamily [K02035]
  ddpB (EC55989_1618): D-ala-D-ala transporter subunit; membrane component of ABC superfamily [K02033]
  ddpC (EC55989_1617): D-ala-D-ala transporter subunit; membrane component of ABC superfamily [K02034]
  ddpD (EC55989_1616): D-ala-D-ala transporter subunit; ATP-binding component of ABC superfamily [K02031]
  ddpF (EC55989_1615): D-ala-D-ala transporter subunit; ATP-binding component of ABC superfamily [K02032]
  yidC (EC55989_4176): cytoplasmic insertase into membrane protein, Sec system [K03217]
  secE (EC55989_4465): preprotein translocase membrane subunit [K03073]
  secG (EC55989_3593): preprotein translocase membrane subunit [K03075]
  secY (EC55989_3716): preprotein translocase membrane subunit [K03076]
  yajC (EC55989_0416): SecYEG protein translocase auxillary subunit [K03210]
  secA (EC55989_0094): preprotein translocase subunit, ATPase [K03070; EC 7.4.2.8]
  ftsY (EC55989_3872): fused Signal Recognition Particle (SRP) receptor: membrane binding protein; conserved hypothetical protein [K03110]
  secB (EC55989_4076): protein export chaperone [K03071]
  ffh (EC55989_2899): Signal Recognition Particle (SRP) component with 4.5S RNA (ffs) [K03106; EC 3.6.5.4]

[Compounds on the reference map, across all species]
Oxygen; Orthophosphate; Sulfate; Succinate semialdehyde; 4-Aminobutanoate; L-Noradrenaline; L-Adrenaline; L-Fucose; N-Butyryl-L-homoserine lactone; N-(3-Oxooctanoyl)homoserine lactone; N-Heptanoylhomoserine lactone; N-(3-Hydroxy-7-cis-tetradecenoyl)homoserine lactone; 2-Heptyl-3-hydroxy-quinolone; AI-2; 3',5'-Cyclic diGMP; CAI-1; N-Acyl-L-homoserine lactone; cis-11-Methyl-2-dodecenoic acid; 2-Heptyl-4(1H)-quinolone; N-(4-Coumaroyl)-L-homoserine lactone; (4S)-4-Hydroxy-5-phosphooxypentane-2,3-dione; N-(3-Hydroxybutanoyl)-L-homoserine lactone; N-Hexanoyl-L-homoserine lactone; N-(3-Oxohexanoyl)-L-homoserine lactone; N-Octanoyl-L-homoserine lactone; N-3-Hydroxyoctanoyl-L-homoserine lactone; N-3-Oxo-dodecanoyl-L-homoserine lactone; cis-2-Dodecenoic acid; AIP-1; CSP; CSP; Blp; SHP2; SHP3; cCF10; iCF10; cAD1; iAD1; ComX pheromone; PhrA pentapeptide; PhrC pentapeptide; PhrE pentapeptide; PhrF pentapeptide; PhrG pentapeptide; PhrH pentapeptide; PhrK pentapeptide; NprX peptide; PapR peptide; AIP-2; AIP-3; AIP-4; AgrD peptide; AgrD1 peptide; GBAP; R-THMF

This pathway is Quorum sensing - Escherichia coli 55989 (EAEC).
KEGG pathway eck02024
Class: Cellular Processes > Cellular community - prokaryotes

Quorum sensing (QS) is a regulatory system that allows bacteria to share information about cell density and adjust gene expression accordingly. All QS bacteria produce and release chemical signal molecules called autoinducers (AIs) that increase in concentration as a function of cell density. The most commonly studied AIs belong to one of the following three categories: acylated homoserine lactones, also referred to as AI-1, used by Gram-negative bacteria; peptide signals, used by Gram-positive bacteria; and AI-2, used by both Gram-negative and Gram-positive bacteria. QS can be divided into at least 4 steps: production of AIs by the bacterial cell; release of AIs, either actively or passively, into the surrounding environment; recognition of AIs by specific receptors; and leading to changes in gene regulation once they exceed a threshold concentration. The processes controlled by QS include virulence, competence, conjugation, antibiotic production, motility, sporulation, and biofilm formation.

[Related pathways]
  Flagellar assembly
